KBase model GCF_000784965.1: Lipopolysaccharide Biosynthesis / Recycling
Organism: Pantoea sp. PSNIH2
10 reactions and 2 genes.
The model file names no subsystems; reactions are grouped by the subsystem or pathway that their identifiers have in BiGG, VMH, KEGG or MetaCyc, so a group may be only a fragment of its pathway.

1. LPS heptose kinase I (LPS core synthesis)
   ATP + heptosyl-heptosyl-kdo2-lipidA → ADP + 4 H+ + phospho-heptosyl-heptosyl-kdo2-lipidA  (cytosol)

2. heptosyltransferase III (LPS core synthesis)
   ADP-L-glycero-D-manno-heptose + phospho-heptosyl-heptosyl-kdo2-lipidA ⇌ ADP + heptosyl-phospho-heptosyl-heptosyl-kdo2-lipidA  (cytosol)
   Genes: PSNIH2_RS17065

3. LPS heptose kinase II (LPS core synthesis)
   ATP + heptosyl-phospho-heptosyl-heptosyl-kdo2-lipidA → ADP + H+ + phospho-heptosyl-phospho-heptosyl-heptosyl-kdo2-lipidA  (cytosol)

4. 3-deoxy-D-manno-octulosonic acid transferase III (LPS core biosynthesis)
   CMP-KDO + phospho-heptosyl-phospho-heptosyl-heptosyl-kdo2-lipidA → CMP + H+ + kdo-phospho-heptosyl-phospho-heptosyl-heptosyl-kdo2-lipidA  (cytosol)

5. rhamnosyltransferase I (LPS core biosynthesis)
   4 H+ + dTDP-rhamnose + kdo-phospho-heptosyl-phospho-heptosyl-heptosyl-kdo2-lipidA → dTDP + inner core oligosaccharide lipid A  (cytosol)

6. glucosyltransferase I (LPS core synthesis)
   UDP-glucose + inner core oligosaccharide lipid A ⇌ UDP + 4 H+ + glucosyl-inner core oligosaccharide lipid A  (cytosol)
   Genes: PSNIH2_RS17070

7. galactosyltransferase I (LPS core synthesis)
   UDP-glucose + glucosyl-inner core oligosaccharide lipid A → UDP + galactosyl-glucosyl-inner core oligosaccharide lipid A  (cytosol)

8. glucosyltransferase II (LPS core synthesis)
   UDP-glucose + galactosyl-glucosyl-inner core oligosaccharide lipid A → UDP + glucosyl-galactosyl-glucosyl-inner core oligosaccharide lipid A  (cytosol)

9. glucosyltransferase III (LPS core synthesis)
   UDP-glucose + glucosyl-galactosyl-glucosyl-inner core oligosaccharide lipid A → UDP + glucosyl-glucosyl-galactosyl-glucosyl-inner core oligosaccharide lipid A  (cytosol)

10. heptosyltransferase IV (LPS core synthesis)
   ADP-L-glycero-D-manno-heptose + glucosyl-glucosyl-galactosyl-glucosyl-inner core oligosaccharide lipid A → ADP + core oligosaccharide lipid A  (cytosol)